One subsystem of 239935.0 (lanl/friendlyNets), a genome-scale metabolic model of Akkermansia muciniphila: 11 reactions and 7 genes.
The model file names no subsystems; reactions are grouped by the subsystem or pathway that their identifiers have in BiGG, VMH, KEGG or MetaCyc, so a group may be only a fragment of its pathway.

1. 1-Deoxy-D-xylulose-5-phosphate isomeroreductase, EC 1.1.1.267
   2-C-methyl-D-erythritol4-phosphate + NADP <-> NADPH + H+ + 1-deoxy-D-xylulose5-phosphate  (cytosol)
   Genes: WP_102743827.1

2. CTP: 2-C-Methyl-D-erythritol 4-phosphate cytidylyltransferase, EC 2.7.7.60
   CTP + 2-C-methyl-D-erythritol4-phosphate -> PPi + 4--cytidine5-diphospho-2-C-methyl-D-erythritol  (cytosol)
   Genes: ispD

3. ATP:4-(Cytidine 5'-diphospho)-2-C-methyl-D-erythritol 2-phosphotransferase, EC 2.7.1.148
   4--cytidine5-diphospho-2-C-methyl-D-erythritol + ATP -> ADP + H+ + 2-phospho-4--cytidine5-diphospho-2-C-methyl-D-erythritol  (cytosol)
   Genes: WP_102737957.1

4. 2-Phospho-4-(cytidine 5'-diphospho)-2-C-methyl-D-erythritol CMP-lyase (cyclizing), EC 4.6.1.12
   2-phospho-4--cytidine5-diphospho-2-C-methyl-D-erythritol <-> 2-C-methyl-D-erythritol2-4-cyclodiphosphate + CMP  (cytosol)
   Genes: WP_031930872.1

5. (E)-4-hydroxy-3-methylbut-2-en-1-yl-diphosphate:oxidized ferredoxinoxidoreductase (hydrating), EC 1.17.7.1
   2 H+ + 2-C-methyl-D-erythritol2-4-cyclodiphosphate + 2 Reducedferredoxin -> H2O + 1-Hydroxy-2-methyl-2-butenyl 4-diphosphate + 2 Oxidizedferredoxin  (cytosol)

6. 1-hydroxy-2-methyl-2-(E)-butenyl 4-diphosphate reductase (dmpp), EC 1.17.1.2
   1-Hydroxy-2-methyl-2-butenyl 4-diphosphate + NADH + H+ -> DMAPP + H2O + NAD  (cytosol)
   Genes: GOZ73_RS09220

7. Dimethylallyl-diphosphate:isopentenyl-diphosphate, EC 2.5.1.1
   Isopentenyldiphosphate + DMAPP -> PPi + H+ + Geranyldiphosphate  (cytosol)

8. Geranyl-diphosphate:isopentenyl-diphosphate geranyltrans-transferase, EC 2.5.1.10
   Geranyldiphosphate + Isopentenyldiphosphate -> PPi + H+ + Farnesyldiphosphate  (cytosol)
   Genes: GOZ73_RS06940

9. (2E,6E)-farnesyl-diphosphate:isopentenyl-diphosphate farnesyltranstransferase (adding 4 isopentenyl units), EC 2.5.1.30
   4 Isopentenyldiphosphate + Farnesyldiphosphate -> 4 PPi + 4 H+ + all-trans-Heptaprenyl diphosphate  (cytosol)
   Genes: GOZ73_RS08970

10. isopentenyl-diphosphate:NAD(P)+ oxidoreductase, EC 1.17.1.2
   NADPH + H+ + 1-Hydroxy-2-methyl-2-butenyl 4-diphosphate -> H2O + NADP + Isopentenyldiphosphate  (cytosol)
   Genes: GOZ73_RS09220

11. (2E,6E)-farnesyl-diphosphate:isopentenyl-diphosphate cistransferase (adding 8 isopentenyl units), EC 2.5.1.31
   7 Isopentenyldiphosphate + trans,trans,cis-Geranylgeranyl diphosphate -> 7 PPi + 7 H+ + Bactoprenyl diphosphate  (cytosol)

Genes: WP_102743827.1, WP_031930872.1, WP_102737957.1, GOZ73_RS09220, ispD, GOZ73_RS06940, GOZ73_RS08970

Subsystem: Terpenoid backbone biosynthesis